One subsystem of 1124_or_mb1_mdr_rdr_dp_mb2_lib_bz_fix (JorgeAEP/JorgeEspejel_MasterThesis), a genome-scale metabolic model of an organism or community that the file does not name: 3 reactions and 1 gene.
The model file names no subsystems; reactions are grouped by the subsystem or pathway that their identifiers have in BiGG, VMH, KEGG or MetaCyc, so a group may be only a fragment of its pathway.

- H2O + Mannotetraose => D-Mannose + Mannotriose (beta-1,4) in the cytosol. Mannase, encoded by NDLJNA_03532. MetaNetX MNXR101388.
- H2O + Mannotriose (beta-1,4) => D-Mannose + Mannobiose (beta-1,4) in the cytosol. Mannase, encoded by NDLJNA_03532. MetaNetX MNXR101387.
- H2O + Mannobiose (beta-1,4) => 2 D-Mannose in the cytosol. Mannase, encoded by NDLJNA_03532. MetaNetX MNXR101386.

Subsystem: Mannan Metabolism